S_flexneri (behzadk/ParaGEM): Glycerophospholipid metabolism (part 2 of 2)
Organism: an organism or community that the file does not name
179 reactions and 25 genes.
The model file names no subsystems; reactions are grouped by the subsystem or pathway that their identifiers have in BiGG, VMH, KEGG or MetaCyc, so a group may be only a fragment of its pathway.

- H2O + Phosphatidylglycerophosphate (dioctadec-11-enoyl, n-C18:1) => Phosphatidylglycerol (dioctadec-11-enoyl, n-C18:1) + Phosphate in the cytosol. Phosphatidylglycerol phosphate phosphatase (n-C18:1) (EC 3.1.3.27), encoded by AAP15890_1 or AAP16778_1.
- CDP-1,2-dioctadec-11-enoylglycerol + L-Serine => CMP + H+ + Phosphatidylserine (dioctadec-11-enoyl, n-C18:1) in the cytosol. Phosphatidylserine syntase (n-C18:1) (EC 2.7.8.8), encoded by AAP17967_1.
- H+ + Phosphatidylserine (dioctadec-11-enoyl, n-C18:1) => CO2 + Phosphatidylethanolamine (dioctadec-11-enoyl, n-C18:1) in the cytosol. Phosphatidylserine decarboxylase (n-C18:1) (EC 4.1.1.65), encoded by AAP19518_1.
- H2O + Octadecanoyl-phosphate (n-C18:1) => 2 H+ + Octadecenoate (n-C18:1) + Phosphate in the cytosol. Acylphosphatase (C18:1), encoded by AAP16484_1.
- 2-Acyl-sn-glycero-3-phosphoethanolamine (n-C18:1) + ATP + Octadecenoate (n-C18:1) => AMP + Phosphatidylethanolamine (dioctadec-11-enoyl, n-C18:1) + Diphosphate in the cytosol. 2-acyl-glycerophospho-ethanolamine acyltransferase (n-C18:1), encoded by AAP18158_1.
- 2-Acyl-sn-glycero-3-phosphoglycerol (n-C18:1) + ATP + Octadecenoate (n-C18:1) => AMP + Phosphatidylglycerol (dioctadec-11-enoyl, n-C18:1) + Diphosphate in the cytosol. 2-acyl-glycerophospho-glycerol acyltransferase (n-C18:1), encoded by AAP18158_1.
- Acetol + H+ + NADH => (R)-Propane-1,2-diol + NAD+ in the cytosol. Aldose reductase (acetol), no gene assigned.
- Sn-Glycero-3-phosphocholine + H2O => Choline + Glycerol 3-phosphate + H+ in the periplasm. Glycerophosphodiester phosphodiesterase (Glycerophosphocholine) (EC 3.1.4.46), encoded by AAP17654_1.
- Sn-Glycero-3-phosphoethanolamine + H2O => Ethanolamine + Glycerol 3-phosphate + H+ in the periplasm. Glycerophosphodiester phosphodiesterase (Glycerophosphoethanolamine) (EC 3.1.4.46), encoded by AAP17654_1.
- Glycerophosphoserine + H2O => Glycerol 3-phosphate + H+ + L-Serine in the periplasm. Glycerophosphodiester phosphodiesterase (Glycerophosphoserine) (EC 3.1.4.46), encoded by AAP17654_1.
- Glycerophosphoglycerol + H2O => Glycerol + Glycerol 3-phosphate + H+ in the periplasm. Glycerophosphodiester phosphodiesterase (Glycerophosphoglycerol) (EC 3.1.4.46), encoded by AAP17654_1.
- 2 Phosphatidylglycerol (didodecanoyl, n-C12:0) <=> Cardiolipin (tetradodecanoyl, n-C12:0) + Glycerol in the periplasm. Cardiolipin synthase (periplasmic, n-C12:0), encoded by AAP16251_1 or AAP16548_1 or AAP16748_1.
- Cardiolipin (tetradodecanoyl, n-C12:0) + H2O => H+ + 1,2-didodecanoyl-sn-glycerol 3-phosphate + Phosphatidylglycerol (didodecanoyl, n-C12:0) in the periplasm. Cardiolipin hydrolase (periplasm, n-C12:0), no gene assigned.
- H2O + 1,2-didodecanoyl-sn-glycerol 3-phosphate => 2-dodecanoyl-sn-glycerol 3-phosphate + Dodecanoate (n-C12:0) in the periplasm. Phospholipase A1 (phosphatidate, n-C12:0) (periplasm) (EC 3.1.1.32), encoded by AAP18864_1.
- H2O + Phosphatidylglycerol (didodecanoyl, n-C12:0) => 2-Acyl-sn-glycero-3-phosphoglycerol (n-C12:0) + Dodecanoate (n-C12:0) + H+ in the periplasm. Phospholipase A1 (phosphatidylglycerol, n-C12:0) (periplasm), encoded by AAP18864_1.
- 2 Phosphatidylglycerol (ditetradecanoyl, n-C14:0) <=> Cardiolipin (tetratetradecanoyl, n-C14:0) + Glycerol in the periplasm. Cardiolipin synthase (periplasmic, n-C14:0), encoded by AAP16251_1 or AAP16548_1 or AAP16748_1.
- Cardiolipin (tetratetradecanoyl, n-C14:0) + H2O => H+ + 1,2-ditetradecanoyl-sn-glycerol 3-phosphate + Phosphatidylglycerol (ditetradecanoyl, n-C14:0) in the periplasm. Cardiolipin hydrolase (periplasm, n-C14:0), no gene assigned.
- H2O + 1,2-ditetradecanoyl-sn-glycerol 3-phosphate => 2-tetradecanoyl-sn-glycerol 3-phosphate + Tetradecanoate (n-C14:0) in the periplasm. Phospholipase A1 (phosphatidate, n-C14:0) (periplasm) (EC 3.1.1.32), encoded by AAP18864_1.
- H2O + Phosphatidylglycerol (ditetradecanoyl, n-C14:0) => 2-Acyl-sn-glycero-3-phosphoglycerol (n-C14:0) + H+ + Tetradecanoate (n-C14:0) in the periplasm. Phospholipase A1 (phosphatidylglycerol, n-C14:0) (periplasm), encoded by AAP18864_1.
- 2 Phosphatidylglycerol (ditetradec-7-enoyl, n-C14:1) <=> Cardiolipin (tetratetradec-7-enoyl, n-C14:1) + Glycerol in the periplasm. Cardiolipin synthase (periplasmic, n-C14:1), encoded by AAP16251_1 or AAP16548_1 or AAP16748_1.
- Cardiolipin (tetratetradec-7-enoyl, n-C14:1) + H2O => H+ + 1,2-ditetradec-7-enoyl-sn-glycerol 3-phosphate + Phosphatidylglycerol (ditetradec-7-enoyl, n-C14:1) in the periplasm. Cardiolipin hydrolase (periplasm, n-C14:1), no gene assigned.
- H2O + 1,2-ditetradec-7-enoyl-sn-glycerol 3-phosphate => 2-tetradec-7-enoyl-sn-glycerol 3-phosphate + Tetradecenoate (n-C14:1) in the periplasm. Phospholipase A1 (phosphatidate, n-C14:1) (periplasm) (EC 3.1.1.32), encoded by AAP18864_1.
- H2O + Phosphatidylglycerol (ditetradec-7-enoyl, n-C14:1) => 2-Acyl-sn-glycero-3-phosphoglycerol (n-C14:1) + H+ + Tetradecenoate (n-C14:1) in the periplasm. Phospholipase A1 (phosphatidylglycerol, n-C14:1) (periplasm), encoded by AAP18864_1.
- 2 Phosphatidylglycerol (dihexadecanoyl, n-C16:0) <=> Cardiolipin (tetrahexadecanoyl, n-C16:0) + Glycerol in the periplasm. Cardiolipin synthase (periplasmic, n-C16:0), encoded by AAP16251_1 or AAP16548_1 or AAP16748_1.
- Cardiolipin (tetrahexadecanoyl, n-C16:0) + H2O => H+ + 1,2-dihexadecanoyl-sn-glycerol 3-phosphate + Phosphatidylglycerol (dihexadecanoyl, n-C16:0) in the periplasm. Cardiolipin hydrolase (periplasm, n-C16:0), no gene assigned.
- H2O + 1,2-dihexadecanoyl-sn-glycerol 3-phosphate => 2-hexadecanoyl-sn-glycerol 3-phosphate + Hexadecanoate (n-C16:0) in the periplasm. Phospholipase A1 (phosphatidate, n-C16:0) (periplasm) (EC 3.1.1.32), encoded by AAP18864_1.
- H2O + Phosphatidylglycerol (dihexadecanoyl, n-C16:0) => 2-Acyl-sn-glycero-3-phosphoglycerol (n-C16:0) + H+ + Hexadecanoate (n-C16:0) in the periplasm. Phospholipase A1 (phosphatidylglycerol, n-C16:0) (periplasm), encoded by AAP18864_1.
- 2 Phosphatidylglycerol (dihexadec-9-enoyl, n-C16:1) <=> Cardiolipin (tetrahexadec-9-enoyl, n-C16:1) + Glycerol in the periplasm. Cardiolipin synthase (periplasmic, n-C16:1), encoded by AAP16251_1 or AAP16548_1 or AAP16748_1.
- Cardiolipin (tetrahexadec-9-enoyl, n-C16:1) + H2O => H+ + 1,2-dihexadec-9-enoyl-sn-glycerol 3-phosphate + Phosphatidylglycerol (dihexadec-9-enoyl, n-C16:1) in the periplasm. Cardiolipin hydrolase (periplasm, n-C16:1), no gene assigned.
- H2O + 1,2-dihexadec-9-enoyl-sn-glycerol 3-phosphate => 1,2-Diacyl-sn-glycerol (dihexadec-9-enoyl, n-C16:1) + Phosphate in the periplasm. Phosphatidate phosphatase (periplasmic, n-C16:1), encoded by AAP16778_1.
- H2O + 1,2-dihexadec-9-enoyl-sn-glycerol 3-phosphate => 2-hexadec-9-enoyl-sn-glycerol 3-phosphate + Hexadecenoate (n-C16:1) in the periplasm. Phospholipase A1 (phosphatidate, n-C16:1) (periplasm), encoded by AAP18864_1.
- H2O + Phosphatidylglycerol (dihexadec-9-enoyl, n-C16:1) => 2-Acyl-sn-glycero-3-phosphoglycerol (n-C16:1) + H+ + Hexadecenoate (n-C16:1) in the periplasm. Phospholipase A1 (phosphatidylglycerol, n-C16:1) (periplasm), encoded by AAP18864_1.
- 2 Phosphatidylglycerol (dioctadecanoyl, n-C18:0) <=> Cardiolipin (tetraoctadecanoyl, n-C18:0) + Glycerol in the periplasm. Cardiolipin synthase (periplasmic, n-C18:0), encoded by AAP16251_1 or AAP16548_1 or AAP16748_1.
- Cardiolipin (tetraoctadecanoyl, n-C18:0) + H2O => H+ + 1,2-dioctadecanoyl-sn-glycerol 3-phosphate + Phosphatidylglycerol (dioctadecanoyl, n-C18:0) in the periplasm. Cardiolipin hydrolase (periplasm, n-C18:0), no gene assigned.
- H2O + 1,2-dioctadecanoyl-sn-glycerol 3-phosphate => 2-octadecanoyl-sn-glycerol 3-phosphate + Octadecanoate (n-C18:0) in the periplasm. Phospholipase A1 (phosphatidate, n-C18:0) (periplasm) (EC 3.1.1.32), encoded by AAP18864_1.
- H2O + Phosphatidylglycerol (dioctadecanoyl, n-C18:0) => 2-Acyl-sn-glycero-3-phosphoglycerol (n-C18:0) + H+ + Octadecanoate (n-C18:0) in the periplasm. Phospholipase A1 (phosphatidylglycerol, n-C18:0) (periplasm), encoded by AAP18864_1.
- 2 Phosphatidylglycerol (dioctadec-11-enoyl, n-C18:1) <=> Cardiolipin (tetraoctadec-11-enoyl, n-C18:1) + Glycerol in the periplasm. Cardiolipin synthase (periplasmic, n-C18:1), encoded by AAP16251_1 or AAP16548_1 or AAP16748_1.
- Cardiolipin (tetraoctadec-11-enoyl, n-C18:1) + H2O => H+ + 1,2-dioctadec-11-enoyl-sn-glycerol 3-phosphate + Phosphatidylglycerol (dioctadec-11-enoyl, n-C18:1) in the periplasm. Cardiolipin hydrolase (periplasm, n-C18:1), no gene assigned.
- H2O + 1,2-dioctadec-11-enoyl-sn-glycerol 3-phosphate => 1,2-Diacyl-sn-glycerol (dioctadec-11-enoyl, n-C18:1) + Phosphate in the periplasm. Phosphatidate phosphatase (periplasmic, n-C18:1), encoded by AAP16778_1.
- H2O + 1,2-dioctadec-11-enoyl-sn-glycerol 3-phosphate => 2-octadec-11-enoyl-sn-glycerol 3-phosphate + Octadecenoate (n-C18:1) in the periplasm. Phospholipase A1 (phosphatidate, n-C18:1) (periplasm), encoded by AAP18864_1.
- H2O + Phosphatidylglycerol (dioctadec-11-enoyl, n-C18:1) => 2-Acyl-sn-glycero-3-phosphoglycerol (n-C18:1) + H+ + Octadecenoate (n-C18:1) in the periplasm. Phospholipase A1 (phosphatidylglycerol, n-C18:1) (periplasm), encoded by AAP18864_1.
- Sn-Glycero-3-phospho-1-inositol + H2O => Glycerol 3-phosphate + H+ + Myo-Inositol in the periplasm. Glycerophosphodiester phosphodiesterase (Glycerophosphoinositol) (EC 3.1.4.44), encoded by AAP17654_1.
- 2-dodecanoyl-sn-glycerol 3-phosphate + H2O => Dodecanoate (n-C12:0) + Glycerol 3-phosphate + 2 H+ in the cytosol. Lysophospholipase L2 (2-acylglycerophosphotidate, n-C12:0) (EC 3.1.1.5), encoded by AAP18860_1.
- Dodecanoyl-ACP (n-C12:0ACP) + Glycerol 3-phosphate => 1-dodecanoyl-sn-glycerol 3-phosphate + Acyl carrier protein in the cytosol. Glycerol-3-phosphate acyltransferase (C12:0) (EC 2.3.1.15), encoded by AAP18613_1 or (AAP16605_1 and AAP18613_1).
- Glycerol 3-phosphate + Myristoyl-ACP (n-C14:0ACP) => 1-tetradecanoyl-sn-glycerol 3-phosphate + Acyl carrier protein in the cytosol. Glycerol-3-phosphate acyltransferase (C14:0) (EC 2.3.1.15), encoded by AAP18613_1 or (AAP16605_1 and AAP18613_1).
- Glycerol 3-phosphate + Cis-tetradec-7-enoyl-[acyl-carrier protein] (n-C14:1) => 1-tetradec-7-enoyl-sn-glycerol 3-phosphate + Acyl carrier protein in the cytosol. Glycerol-3-phosphate acyltransferase (C14:1) (EC 2.3.1.15), encoded by AAP18613_1 or (AAP16605_1 and AAP18613_1).
- Glycerol 3-phosphate + Palmitoyl-ACP (n-C16:0ACP) => 1-hexadecanoyl-sn-glycerol 3-phosphate + Acyl carrier protein in the cytosol. Glycerol-3-phosphate acyltransferase (C16:0) (EC 2.3.1.15), encoded by AAP18613_1 or (AAP16605_1 and AAP18613_1).
- Glycerol 3-phosphate + Cis-hexadec-9-enoyl-[acyl-carrier protein] (n-C16:1) => 1-hexadec-9-enoyl-sn-glycerol 3-phosphate + Acyl carrier protein in the cytosol. Glycerol-3-phosphate acyltransferase (C16:1) (EC 2.3.1.15), encoded by AAP18613_1 or (AAP16605_1 and AAP18613_1).
- Glycerol 3-phosphate + Octadecanoyl-ACP (n-C18:0ACP) => 1-octadecanoyl-sn-glycerol 3-phosphate + Acyl carrier protein in the cytosol. Glycerol-3-phosphate acyltransferase (C18:0) (EC 2.3.1.15), encoded by AAP18613_1 or (AAP16605_1 and AAP18613_1).
- Glycerol 3-phosphate + Cis-octadec-11-enoyl-[acyl-carrier protein] (n-C18:1) => 1-octadec-11-enoyl-sn-glycerol 3-phosphate + Acyl carrier protein in the cytosol. Glycerol-3-phosphate acyltransferase (C18:1) (EC 2.3.1.15), encoded by AAP18613_1 or (AAP16605_1 and AAP18613_1).
- Glycerol 3-phosphate + NAD+ <=> Dihydroxyacetone phosphate + H+ + NADH in the cytosol. Glycerol-3-phosphate dehydrogenase (NAD) (EC 1.1.1.94), encoded by AAP18008_1.
- 2-tetradecanoyl-sn-glycerol 3-phosphate + H2O => Glycerol 3-phosphate + 2 H+ + Tetradecanoate (n-C14:0) in the cytosol. Lysophospholipase L2 (2-acylglycerophosphotidate, n-C14:0) (EC 3.1.1.5), encoded by AAP18860_1.
- 2-tetradec-7-enoyl-sn-glycerol 3-phosphate + H2O => Glycerol 3-phosphate + 2 H+ + Tetradecenoate (n-C14:1) in the cytosol. Lysophospholipase L2 (2-acylglycerophosphotidate, n-C14:1) (EC 3.1.1.5), encoded by AAP18860_1.
- 2-hexadecanoyl-sn-glycerol 3-phosphate + H2O => Glycerol 3-phosphate + 2 H+ + Hexadecanoate (n-C16:0) in the cytosol. Lysophospholipase L2 (2-acylglycerophosphotidate, n-C16:0) (EC 3.1.1.5), encoded by AAP18860_1.
- 2-hexadec-9-enoyl-sn-glycerol 3-phosphate + H2O => Glycerol 3-phosphate + 2 H+ + Hexadecenoate (n-C16:1) in the cytosol. Lysophospholipase L2 (2-acylglycerophosphotidate, n-C16:1), encoded by AAP18860_1.
- 2-octadecanoyl-sn-glycerol 3-phosphate + H2O => Glycerol 3-phosphate + 2 H+ + Octadecanoate (n-C18:0) in the cytosol. Lysophospholipase L2 (2-acylglycerophosphotidate, n-C18:0) (EC 3.1.1.5), encoded by AAP18860_1.
- 2-octadec-11-enoyl-sn-glycerol 3-phosphate + H2O => Glycerol 3-phosphate + 2 H+ + Octadecenoate (n-C18:1) in the cytosol. Lysophospholipase L2 (2-acylglycerophosphotidate, n-C18:1), encoded by AAP18860_1.
- 2-Acyl-sn-glycero-3-phosphoethanolamine (n-C12:0) + H2O => Dodecanoate (n-C12:0) + Sn-Glycero-3-phosphoethanolamine + H+ in the cytosol. Lysophospholipase L2 (2-acylglycerophosphoethanolamine, n-C12:0), encoded by AAP18860_1.
- Sn-Glycero-3-phosphoethanolamine + H2O => Ethanolamine + Glycerol 3-phosphate + H+ in the cytosol. Glycerophosphodiester phosphodiesterase (Glycerophosphoethanolamine) (EC 3.1.4.46), encoded by AAP17654_1 or AAP19255_1.
- 2-Acyl-sn-glycero-3-phosphoethanolamine (n-C14:0) + H2O => Sn-Glycero-3-phosphoethanolamine + H+ + Tetradecanoate (n-C14:0) in the cytosol. Lysophospholipase L2 (2-acylglycerophosphoethanolamine, n-C14:0), encoded by AAP18860_1.
- 2-Acyl-sn-glycero-3-phosphoethanolamine (n-C14:1) + H2O => Sn-Glycero-3-phosphoethanolamine + H+ + Tetradecenoate (n-C14:1) in the cytosol. Lysophospholipase L2 (2-acylglycerophosphoethanolamine, n-C14:1), encoded by AAP18860_1.
- 2-Acyl-sn-glycero-3-phosphoethanolamine (n-C16:0) + H2O => Sn-Glycero-3-phosphoethanolamine + H+ + Hexadecanoate (n-C16:0) in the cytosol. Lysophospholipase L2 (2-acylglycerophosphoethanolamine, n-C16:0) (EC 3.1.1.5), encoded by AAP16859_1 or AAP18860_1.
- 2-Acyl-sn-glycero-3-phosphoethanolamine (n-C16:1) + H2O => Sn-Glycero-3-phosphoethanolamine + H+ + Hexadecenoate (n-C16:1) in the cytosol. Lysophospholipase L2 (2-acylglycerophosphoethanolamine, n-C16:1), encoded by AAP18860_1.
- 2-Acyl-sn-glycero-3-phosphoethanolamine (n-C18:0) + H2O => Sn-Glycero-3-phosphoethanolamine + H+ + Octadecanoate (n-C18:0) in the cytosol. Lysophospholipase L2 (2-acylglycerophosphoethanolamine, n-C18:0) (EC 3.1.1.5), encoded by AAP16859_1 or AAP18860_1.
- 2-Acyl-sn-glycero-3-phosphoethanolamine (n-C18:1) + H2O => Sn-Glycero-3-phosphoethanolamine + H+ + Octadecenoate (n-C18:1) in the cytosol. Lysophospholipase L2 (2-acylglycerophosphoethanolamine, n-C18:1), encoded by AAP18860_1.
- 2-Acyl-sn-glycero-3-phosphoglycerol (n-C12:0) + H2O => Dodecanoate (n-C12:0) + Glycerophosphoglycerol + H+ in the cytosol. Lysophospholipase L2 (2-acylglycerophosphoglycerol, n-C12:0), encoded by AAP18860_1.
- Glycerophosphoglycerol + H2O => Glycerol + Glycerol 3-phosphate + H+ in the cytosol. Glycerophosphodiester phosphodiesterase (Glycerophosphoglycerol) (EC 3.1.4.46), encoded by AAP17654_1 or AAP19255_1.
- 2-Acyl-sn-glycero-3-phosphoglycerol (n-C14:0) + H2O => Glycerophosphoglycerol + H+ + Tetradecanoate (n-C14:0) in the cytosol. Lysophospholipase L2 (2-acylglycerophosphoglycerol, n-C14:0), encoded by AAP18860_1.
- 2-Acyl-sn-glycero-3-phosphoglycerol (n-C14:1) + H2O => Glycerophosphoglycerol + H+ + Tetradecenoate (n-C14:1) in the cytosol. Lysophospholipase L2 (2-acylglycerophosphoglycerol, n-C14:1), encoded by AAP18860_1.
- 2-Acyl-sn-glycero-3-phosphoglycerol (n-C16:0) + H2O => Glycerophosphoglycerol + H+ + Hexadecanoate (n-C16:0) in the cytosol. Lysophospholipase L2 (2-acylglycerophosphoglycerol, n-C16:0), encoded by AAP18860_1.
- 2-Acyl-sn-glycero-3-phosphoglycerol (n-C16:1) + H2O => Glycerophosphoglycerol + H+ + Hexadecenoate (n-C16:1) in the cytosol. Lysophospholipase L2 (2-acylglycerophosphoglycerol, n-C16:1), encoded by AAP18860_1.
- 2-Acyl-sn-glycero-3-phosphoglycerol (n-C18:0) + H2O => Glycerophosphoglycerol + H+ + Octadecanoate (n-C18:0) in the cytosol. Lysophospholipase L2 (2-acylglycerophosphoglycerol, n-C18:0), encoded by AAP18860_1.
- 2-Acyl-sn-glycero-3-phosphoglycerol (n-C18:1) + H2O => Glycerophosphoglycerol + H+ + Octadecenoate (n-C18:1) in the cytosol. Lysophospholipase L2 (2-acylglycerophosphoglycerol, n-C18:1), encoded by AAP18860_1.
- H2O + Phosphatidylglycerophosphate (didodecanoyl, n-C12:0) => Phosphatidylglycerol (didodecanoyl, n-C12:0) + Phosphate in the periplasm. Phosphatidylglycerol phosphate phosphatase (periplasm, n-C14:0) (EC 3.1.3.27), encoded by AAP15890_1 or AAP16778_1.
- H2O + Phosphatidylglycerophosphate (ditetradecanoyl, n-C14:0) => Phosphatidylglycerol (ditetradecanoyl, n-C14:0) + Phosphate in the periplasm. Phosphatidylglycerol phosphate phosphatase (periplasm, n-C14:0), encoded by AAP15890_1 or AAP16778_1.
- H2O + Phosphatidylglycerophosphate (ditetradec-7-enoyl, n-C14:1) => Phosphatidylglycerol (ditetradec-7-enoyl, n-C14:1) + Phosphate in the periplasm. Phosphatidylglycerol phosphate phosphatase (periplasm, n-C14:1), encoded by AAP15890_1 or AAP16778_1.
- H2O + Phosphatidylglycerophosphate (dihexadecanoyl, n-C16:0) => Phosphatidylglycerol (dihexadecanoyl, n-C16:0) + Phosphate in the periplasm. Phosphatidylglycerol phosphate phosphatase (periplasm, n-C16:0) (EC 3.1.3.27), encoded by AAP15890_1 or AAP16778_1.
- H2O + Phosphatidylglycerophosphate (dihexadec-9-enoyl, n-C16:1) => Phosphatidylglycerol (dihexadec-9-enoyl, n-C16:1) + Phosphate in the periplasm. Phosphatidylglycerol phosphate phosphatase (periplasm, n-C16:1) (EC 3.1.3.27), encoded by AAP15890_1 or AAP16778_1.
- H2O + Phosphatidylglycerophosphate (dioctadecanoyl, n-C18:0) => Phosphatidylglycerol (dioctadecanoyl, n-C18:0) + Phosphate in the periplasm. Phosphatidylglycerol phosphate phosphatase (periplasm, n-C18:0) (EC 3.1.3.27), encoded by AAP15890_1 or AAP16778_1.
- H2O + Phosphatidylglycerophosphate (dioctadec-11-enoyl, n-C18:1) => Phosphatidylglycerol (dioctadec-11-enoyl, n-C18:1) + Phosphate in the periplasm. Phosphatidylglycerol phosphate phosphatase (periplasm, n-C18:1) (EC 3.1.3.27), encoded by AAP15890_1 or AAP16778_1.
- H2O + Phosphatidylethanolamine (didodecanoyl, n-C12:0) => 2-Acyl-sn-glycero-3-phosphoethanolamine (n-C12:0) + Dodecanoate (n-C12:0) + H+ in the periplasm. Phospholipase A1 (phosphatidylethanolamine, n-C12:0) (periplasm), encoded by AAP18864_1.
- H2O + Phosphatidylethanolamine (ditetradecanoyl, n-C14:0) => 2-Acyl-sn-glycero-3-phosphoethanolamine (n-C14:0) + H+ + Tetradecanoate (n-C14:0) in the periplasm. Phospholipase A1 (phosphatidylethanolamine, n-C14:0) (periplasm), encoded by AAP18864_1.
- H2O + Phosphatidylethanolamine (ditetradec-7-enoyl, n-C14:1) => 2-Acyl-sn-glycero-3-phosphoethanolamine (n-C14:1) + H+ + Tetradecenoate (n-C14:1) in the periplasm. Phospholipase A1 (phosphatidylethanolamine, n-C14:1) (periplasm), encoded by AAP18864_1.
- H2O + Phosphatidylethanolamine (dihexadecanoyl, n-C16:0) => 2-Acyl-sn-glycero-3-phosphoethanolamine (n-C16:0) + H+ + Hexadecanoate (n-C16:0) in the periplasm. Phospholipase A1 (phosphatidylethanolamine, n-C16:0) (periplasm) (EC 3.1.1.32), encoded by AAP18864_1.
- H2O + Phosphatidylethanolamine (dihexadec-9enoyl, n-C16:1) => 2-Acyl-sn-glycero-3-phosphoethanolamine (n-C16:1) + H+ + Hexadecenoate (n-C16:1) in the periplasm. Phospholipase A1 (phosphatidylethanolamine, n-C16:1) (periplasm), encoded by AAP18864_1.
- H2O + Phosphatidylethanolamine (dioctadecanoyl, n-C18:0) => 2-Acyl-sn-glycero-3-phosphoethanolamine (n-C18:0) + H+ + Octadecanoate (n-C18:0) in the periplasm. Phospholipase A1 (phosphatidylethanolamine, n-C18:0) (periplasm) (EC 3.1.1.32), encoded by AAP18864_1.
- H2O + Phosphatidylethanolamine (dioctadec-11-enoyl, n-C18:1) => 2-Acyl-sn-glycero-3-phosphoethanolamine (n-C18:1) + H+ + Octadecenoate (n-C18:1) in the periplasm. Phospholipase A1 (phosphatidylethanolamine, n-C18:1) (periplasm), encoded by AAP18864_1.